One subsystem of AGORA2 Streptococcus pneumoniae GA47179, a genome-scale metabolic model of Streptococcus pneumoniae GA47179, version 2.01: 5 reactions and 3 genes.

- Chloramphenicol + H+ + NADPH <-> H2O + NADP+ + Nitrosochloramphenicol in the cytosol. Chloramphenicol Microbiota nitroreduction, encoded by 760829.3.546.peg.
- Clonazepam + 3 H+ + 3 NADPH <-> 7-Aminoclonazepam + 2 H2O + 3 NADP+ in the cytosol. Clonazepam Microbiota nitroreduction, encoded by 760829.3.546.peg.
- Gemcitabine + H2O + H+ -> 2,2-Difluorodeoxyuridine + Ammonium in the cytosol. Cytidine Deaminase (Gemcitabine), encoded by 760829.3.752.peg.
- H2O + Lactulose -> D-Fructose + D-Galactose in the extracellular space. B-Galactosidase (Lactulose), Extracellular, encoded by 760829.3.574_8.peg.
- 3 H+ + 3 NADPH + Nitrazepam, Benzalin, Neozepam <-> 7-Amino Nitrozepam + 2 H2O + 3 NADP+ in the cytosol. Nitrazepam Microbiota nitroreduction, encoded by 760829.3.546.peg.

Genes: 760829.3.546.peg, 760829.3.752.peg, 760829.3.574_8.peg

Subsystem: Drug metabolism